L_lactis_fbc_delGLNS (behzadk/ParaGEM): Galactose metabolism
Organism: an organism or community that the file does not name
3 reactions and 3 genes.
The model file names no subsystems; reactions are grouped by the subsystem or pathway that their identifiers have in BiGG, VMH, KEGG or MetaCyc, so a group may be only a fragment of its pathway.

- H2O + Lactose-6-phosphate → D-Glucose + D-Galactose 6-phosphate in the cytosol. 6-phospho-beta-galactosidase, encoded by AAK05587_1.
- D-Galactose 6-phosphate ⇌ D-Tagatose 6-phosphate in the cytosol. Galactose-6-phosphate isomerase, no gene assigned.
- Alpha-D-Galactose 1-phosphate + H+ + UTP ⇌ Diphosphate + UDPgalactose in the cytosol. Galactose 1 phosphate uridylyltransferase (EC 2.7.7.64), encoded by AAK04934_1 or AAK06080_1.

Genes: AAK05587_1, AAK04934_1, AAK06080_1